Threonine and Lysine Metabolism in an organism or community that the file does not name
Subsystem of M_barkeri_iMG746 (ankueken/SCC), a genome-scale metabolic model of an organism or community that the file does not name. It holds 30 reactions and 9 genes.

reaction | equation | compartment | EC | gene rule | PMID
DAPDC_k1: diaminopimelate decarboxylase_k1 | meso-2-6-Diaminoheptanedioate [cytosol] + H [cytosol] + Enzyme_GPR_351 => Enzyme_GPR_351_complex | several | 4.1.1.20 | Mbar_A1641 | -
DAPDC_k1_rev: diaminopimelate decarboxylase_k1 | Enzyme_GPR_351_complex => meso-2-6-Diaminoheptanedioate [cytosol] + H [cytosol] + Enzyme_GPR_351 | several | 4.1.1.20 | Mbar_A1641 | -
DAPE_k2_rev: diaminopimelate epimerase_k2 | meso-2-6-Diaminoheptanedioate [cytosol] + Enzyme_GPR_53 => Enzyme_GPR_53_complex | several | 5.1.1.7 | Empty_grRule_127 | -
DAPE_k1_rev: diaminopimelate epimerase_k1 | Enzyme_GPR_53_complex => LL-2,6-Diaminoheptanedioate [cytosol] + Enzyme_GPR_53 | several | 5.1.1.7 | Empty_grRule_127 | -
DAPE_k1: diaminopimelate epimerase_k1 | LL-2,6-Diaminoheptanedioate [cytosol] + Enzyme_GPR_53 => Enzyme_GPR_53_complex | several | 5.1.1.7 | Empty_grRule_127 | -
DAPE_k2: diaminopimelate epimerase_k2 | Enzyme_GPR_53_complex => meso-2-6-Diaminoheptanedioate [cytosol] + Enzyme_GPR_53 | several | 5.1.1.7 | Empty_grRule_127 | -
DAPDC_k2: diaminopimelate decarboxylase_k2 | Enzyme_GPR_351_complex => CO2 [cytosol] + L-Lysine [cytosol] + Enzyme_GPR_351 | several | 4.1.1.20 | Mbar_A1641 | -
DHDPRy_k1: dihydrodipicolinate reductase NADPH_k1 | 2-3-Dihydrodipicolinate [cytosol] + H [cytosol] + Nicotinamide-adenine-dinucleotide-phosphate-reduced [cytosol] + Enzyme_GPR_305 => Enzyme_GPR_305_complex | several | 1.3.1.26 | Mbar_A1151 | -
DHDPRy_k1_rev: dihydrodipicolinate reductase NADPH_k1 | Enzyme_GPR_305_complex => 2-3-Dihydrodipicolinate [cytosol] + H [cytosol] + Nicotinamide-adenine-dinucleotide-phosphate-reduced [cytosol] + Enzyme_GPR_305 | several | 1.3.1.26 | Mbar_A1151 | -
DHDPS_k2_rev: dihydrodipicolinate synthase_k2 | 2-3-Dihydrodipicolinate [cytosol] + 2 H2O [cytosol] + Enzyme_GPR_304 => Enzyme_GPR_304_complex | several | - | Mbar_A1150 | -
DHDPS_k1_rev: dihydrodipicolinate synthase_k1 | Enzyme_GPR_304_complex => L-Aspartate-4-semialdehyde [cytosol] + Pyruvate [cytosol] + Enzyme_GPR_304 | several | - | Mbar_A1150 | -
DHDPS_k1: dihydrodipicolinate synthase_k1 | L-Aspartate-4-semialdehyde [cytosol] + Pyruvate [cytosol] + Enzyme_GPR_304 => Enzyme_GPR_304_complex | several | - | Mbar_A1150 | -
DHDPS_k2: dihydrodipicolinate synthase_k2 | Enzyme_GPR_304_complex => 2-3-Dihydrodipicolinate [cytosol] + 2 H2O [cytosol] + Enzyme_GPR_304 | several | - | Mbar_A1150 | -
DHDPRx_k1: dihydrodipicolinate reductase NADH_k1 | 2-3-Dihydrodipicolinate [cytosol] + H [cytosol] + Nicotinamide-adenine-dinucleotide-reduced [cytosol] + Enzyme_GPR_305 => Enzyme_GPR_305_complex | several | - | Mbar_A1151 | -
DHDPRy_k2: dihydrodipicolinate reductase NADPH_k2 | Enzyme_GPR_305_complex => Nicotinamide-adenine-dinucleotide-phosphate [cytosol] + 2-3-4-5-Tetrahydrodipicolinate [cytosol] + Enzyme_GPR_305 | several | 1.3.1.26 | Mbar_A1151 | -
DAPNH4T_k1: LL-diaminopimelate aminotransferase_k1 | L-Glutamate [cytosol] + H2O [cytosol] + 2-3-4-5-Tetrahydrodipicolinate [cytosol] + Enzyme_GPR_414 => Enzyme_GPR_414_complex | several | - | Mbar_A2605 | -
DAPNH4T_k1_rev: LL-diaminopimelate aminotransferase_k1 | Enzyme_GPR_414_complex => L-Glutamate [cytosol] + H2O [cytosol] + 2-3-4-5-Tetrahydrodipicolinate [cytosol] + Enzyme_GPR_414 | several | - | Mbar_A2605 | -
DAPNH4T_k2: LL-diaminopimelate aminotransferase_k2 | Enzyme_GPR_414_complex => 2-Oxoglutarate [cytosol] + LL-2,6-Diaminoheptanedioate [cytosol] + Enzyme_GPR_414 | several | - | Mbar_A2605 | -
DHDPRx_k1_rev: dihydrodipicolinate reductase NADH_k1 | Enzyme_GPR_305_complex => 2-3-Dihydrodipicolinate [cytosol] + H [cytosol] + Nicotinamide-adenine-dinucleotide-reduced [cytosol] + Enzyme_GPR_305 | several | - | Mbar_A1151 | -
DHDPRx_k2: dihydrodipicolinate reductase NADH_k2 | Enzyme_GPR_305_complex => Nicotinamide-adenine-dinucleotide [cytosol] + 2-3-4-5-Tetrahydrodipicolinate [cytosol] + Enzyme_GPR_305 | several | - | Mbar_A1151 | -
HSK_k1: homoserine kinase_k1 | ATP [cytosol] + L-Homoserine [cytosol] + Enzyme_GPR_25 => Enzyme_GPR_25_complex | several | 2.7.1.39 | Empty_grRule_101 | -
HSK_k1_rev: homoserine kinase_k1 | Enzyme_GPR_25_complex => ATP [cytosol] + L-Homoserine [cytosol] + Enzyme_GPR_25 | several | 2.7.1.39 | Empty_grRule_101 | -
HSK_k2: homoserine kinase_k2 | Enzyme_GPR_25_complex => ADP [cytosol] + H [cytosol] + O-Phospho-L-homoserine [cytosol] + Enzyme_GPR_25 | several | 2.7.1.39 | Empty_grRule_101 | -
THRS_k1: threonine synthase_k1 | H2O [cytosol] + O-Phospho-L-homoserine [cytosol] + Enzyme_GPR_382 => Enzyme_GPR_382_complex | several | 4.2.3.1 | Mbar_A2049 or Mbar_A3541 | -
THRS_k1_rev: threonine synthase_k1 | Enzyme_GPR_382_complex => H2O [cytosol] + O-Phospho-L-homoserine [cytosol] + Enzyme_GPR_382 | several | 4.2.3.1 | Mbar_A2049 or Mbar_A3541 | -
THRS_k2: threonine synthase_k2 | Enzyme_GPR_382_complex => Phosphate [cytosol] + L-Threonine [cytosol] + Enzyme_GPR_382 | several | 4.2.3.1 | Mbar_A2049 or Mbar_A3541 | -
THRAr_k1: Threonine Aldolase_k1 | L-Threonine [cytosol] + Enzyme_GPR_402 => Enzyme_GPR_402_complex | several | - | Mbar_A2316 | -
THRAr_k1_rev: Threonine Aldolase_k1 | Enzyme_GPR_402_complex => L-Threonine [cytosol] + Enzyme_GPR_402 | several | - | Mbar_A2316 | -
THRAr_k2_rev: Threonine Aldolase_k2 | Acetaldehyde [cytosol] + Glycine [cytosol] + Enzyme_GPR_402 => Enzyme_GPR_402_complex | several | - | Mbar_A2316 | -
THRAr_k2: Threonine Aldolase_k2 | Enzyme_GPR_402_complex => Acetaldehyde [cytosol] + Glycine [cytosol] + Enzyme_GPR_402 | several | - | Mbar_A2316 | -

Genes: Mbar_A1641, Mbar_A1151, Mbar_A1150, Empty_grRule_101, Mbar_A2316, Mbar_A2049, Mbar_A3541, Mbar_A2605, Empty_grRule_127